AGORA 1.03 Lactobacillus rhamnosus LMS2-1: Vitamin B12 metabolism
Organism: Lactobacillus rhamnosus LMS2-1
3 reactions and 1 gene.

1. Cobinamide adenyltransferase, EC 2.5.1.17
   ATP + Cobinamide + H+ ⇌ Adenosyl cobinamide + triphosphate(5-)  (cytosol)
   Genes: 525361.3.peg.2716

2. cob(I)alamin adenosyltransferase, EC 2.5.1.17
   ATP + Cob(I)alamin + H+ ⇌ Adenosylcobalamin + triphosphate(5-)  (cytosol)
   Genes: 525361.3.peg.2716

3. cob(I)yrinic acid a,c-diamide adenosyltransferase, EC 2.5.1.17
   ATP + Cob(I)yrinate a,c diamide + H+ → Adenosyl cobyrinate diamide + triphosphate(5-)  (cytosol)
   Genes: 525361.3.peg.2716